RBC3P_expanded_PC_RBComics_G6PD (akey7/RBC-GEM-akey7): Reactions with no subsystem (part 2 of 3)
Organism: an organism or community that the file does not name
768 reactions and 107 genes.

242. enzyme_ENO_rev_pc concentration
   enzyme_ENO_rev -> enzyme_ENO_total  (protein compartment)
   Genes: ENO1 or ENO2 or ENO3 or (ENO1 and ENO2) or (ENO1 and ENO3) or (ENO2 and ENO3)

243. cplx_HETERODIMER_ENO_AG_pc concentration
   protein_ENO1 + protein_ENO2 <-> cplx_HETERODIMER_ENO_AG  (protein compartment)
   Genes: ENO1 and ENO2

244. cplx_HETERODIMER_ENO_AG_pc concentration
   cplx_HETERODIMER_ENO_AG ->  (protein compartment)
   Genes: ENO1 and ENO2

245. enzyme_ENO_fwd_pc concentration
   0.830509 cplx_HETERODIMER_ENO_AG -> enzyme_ENO_fwd  (protein compartment)
   Genes: ENO1 and ENO2

246. enzyme_ENO_rev_pc concentration
   0.830509 cplx_HETERODIMER_ENO_AG -> enzyme_ENO_rev  (protein compartment)
   Genes: ENO1 and ENO2

247. cplx_HETERODIMER_ENO_AB_pc concentration
   protein_ENO1 + protein_ENO3 <-> cplx_HETERODIMER_ENO_AB  (protein compartment)
   Genes: ENO1 and ENO3

248. cplx_HETERODIMER_ENO_AB_pc concentration
   cplx_HETERODIMER_ENO_AB ->  (protein compartment)
   Genes: ENO1 and ENO3

249. enzyme_ENO_fwd_pc concentration
   0.828777 cplx_HETERODIMER_ENO_AB -> enzyme_ENO_fwd  (protein compartment)
   Genes: ENO1 and ENO3

250. enzyme_ENO_rev_pc concentration
   0.828777 cplx_HETERODIMER_ENO_AB -> enzyme_ENO_rev  (protein compartment)
   Genes: ENO1 and ENO3

251. cplx_HOMODIMER_ENO2_pc concentration
   2 protein_ENO2 -> cplx_HOMODIMER_ENO2  (protein compartment)
   Genes: ENO2

252. cplx_HOMODIMER_ENO2_pc concentration
   cplx_HOMODIMER_ENO2 ->  (protein compartment)
   Genes: ENO2

253. enzyme_ENO_fwd_pc concentration
   0.831047 cplx_HOMODIMER_ENO2 -> enzyme_ENO_fwd  (protein compartment)
   Genes: ENO2

254. enzyme_ENO_rev_pc concentration
   0.831047 cplx_HOMODIMER_ENO2 -> enzyme_ENO_rev  (protein compartment)
   Genes: ENO2

255. cplx_HETERODIMER_ENO_BG_pc concentration
   protein_ENO2 + protein_ENO3 -> cplx_HETERODIMER_ENO_BG  (protein compartment)
   Genes: ENO2 and ENO3

256. cplx_HETERODIMER_ENO_BG_pc concentration
   cplx_HETERODIMER_ENO_BG ->  (protein compartment)
   Genes: ENO2 and ENO3

257. enzyme_ENO_fwd_pc concentration
   0.829315 cplx_HETERODIMER_ENO_BG -> enzyme_ENO_fwd  (protein compartment)
   Genes: ENO2 and ENO3

258. enzyme_ENO_rev_pc concentration
   0.829315 cplx_HETERODIMER_ENO_BG -> enzyme_ENO_rev  (protein compartment)
   Genes: ENO2 and ENO3

259. cplx_HOMODIMER_ENO3_pc concentration
   2 protein_ENO3 -> cplx_HOMODIMER_ENO3  (protein compartment)
   Genes: ENO3

260. cplx_HOMODIMER_ENO3_pc concentration
   cplx_HOMODIMER_ENO3 ->  (protein compartment)
   Genes: ENO3

261. enzyme_ENO_fwd_pc concentration
   0.827581 cplx_HOMODIMER_ENO3 -> enzyme_ENO_fwd  (protein compartment)
   Genes: ENO3

262. enzyme_ENO_rev_pc concentration
   0.827581 cplx_HOMODIMER_ENO3 -> enzyme_ENO_rev  (protein compartment)
   Genes: ENO3

263. cplx_HOMOTETRAMER_G6PD_pc concentration
   4 protein_G6PD -> cplx_HOMOTETRAMER_G6PD  (protein compartment)
   Genes: G6PD

264. cplx_HOMOTETRAMER_G6PD_pc concentration
   cplx_HOMOTETRAMER_G6PD ->  (protein compartment)
   Genes: G6PD

265. enzyme_G6PDH2_fwd_pc concentration
   1.65625 cplx_HOMOTETRAMER_G6PD <-> enzyme_G6PDH2_fwd  (protein compartment)
   Genes: G6PD

266. enzyme_G6PDH2_fwd_pc concentration
   enzyme_G6PDH2_fwd -> enzyme_G6PDH2_total  (protein compartment)
   Genes: G6PD

267. enzyme_G6PDH2_total_pc concentration
   enzyme_G6PDH2_total ->  (protein compartment)
   Genes: G6PD

268. cplx_HOMOTETRAMER_GAPDH_pc concentration
   4 protein_GAPDH -> cplx_HOMOTETRAMER_GAPDH  (protein compartment)
   Genes: GAPDH

269. cplx_HOMOTETRAMER_GAPDH_pc concentration
   cplx_HOMOTETRAMER_GAPDH ->  (protein compartment)
   Genes: GAPDH

270. enzyme_GAPD_fwd_pc concentration
   1.14111 cplx_HOMOTETRAMER_GAPDH -> enzyme_GAPD_fwd  (protein compartment)
   Genes: GAPDH

271. enzyme_GAPD_fwd_pc concentration
   enzyme_GAPD_fwd -> enzyme_GAPD_total  (protein compartment)
   Genes: GAPDH or GAPDHS

272. enzyme_GAPD_total_pc concentration
   enzyme_GAPD_total <->  (protein compartment)
   Genes: GAPDH or GAPDHS

273. enzyme_GAPD_rev_pc concentration
   1.14111 cplx_HOMOTETRAMER_GAPDH -> enzyme_GAPD_rev  (protein compartment)
   Genes: GAPDH

274. enzyme_GAPD_rev_pc concentration
   enzyme_GAPD_rev -> enzyme_GAPD_total  (protein compartment)
   Genes: GAPDH or GAPDHS

275. cplx_HOMOTETRAMER_GAPDHS_pc concentration
   4 protein_GAPDHS -> cplx_HOMOTETRAMER_GAPDHS  (protein compartment)
   Genes: GAPDHS

276. cplx_HOMOTETRAMER_GAPDHS_pc concentration
   cplx_HOMOTETRAMER_GAPDHS ->  (protein compartment)
   Genes: GAPDHS

277. enzyme_GAPD_fwd_pc concentration
   1.33627 cplx_HOMOTETRAMER_GAPDHS -> enzyme_GAPD_fwd  (protein compartment)
   Genes: GAPDHS

278. enzyme_GAPD_rev_pc concentration
   1.33627 cplx_HOMOTETRAMER_GAPDHS -> enzyme_GAPD_rev  (protein compartment)
   Genes: GAPDHS

279. cplx_HOMODIMER_GPI_pc concentration
   2 protein_GPI -> cplx_HOMODIMER_GPI  (protein compartment)
   Genes: GPI

280. cplx_HOMODIMER_GPI_pc concentration
   cplx_HOMODIMER_GPI ->  (protein compartment)
   Genes: GPI

281. enzyme_PGI_fwd_pc concentration
   1.033 cplx_HOMODIMER_GPI -> enzyme_PGI_fwd  (protein compartment)
   Genes: GPI

282. enzyme_PGI_fwd_pc concentration
   enzyme_PGI_fwd -> enzyme_PGI_total  (protein compartment)
   Genes: GPI

283. enzyme_PGI_total_pc concentration
   enzyme_PGI_total ->  (protein compartment)
   Genes: GPI

284. enzyme_PGI_rev_pc concentration
   1.033 cplx_HOMODIMER_GPI -> enzyme_PGI_rev  (protein compartment)
   Genes: GPI

285. enzyme_PGI_rev_pc concentration
   enzyme_PGI_rev -> enzyme_PGI_total  (protein compartment)
   Genes: GPI

286. cplx_HOMOTETRAMER_GPX1_pc concentration
   4 protein_GPX1 -> cplx_HOMOTETRAMER_GPX1  (protein compartment)
   Genes: GPX1

287. cplx_HOMOTETRAMER_GPX1_pc concentration
   cplx_HOMOTETRAMER_GPX1 ->  (protein compartment)
   Genes: GPX1

288. enzyme_GTHP_fwd_pc concentration
   0.788872 cplx_HOMOTETRAMER_GPX1 -> enzyme_GTHP_fwd  (protein compartment)
   Genes: GPX1

289. enzyme_GTHP_fwd_pc concentration
   enzyme_GTHP_fwd -> enzyme_GTHP_total  (protein compartment)
   Genes: GPX1 or GPX4

290. enzyme_GTHP_total_pc concentration
   enzyme_GTHP_total ->  (protein compartment)
   Genes: GPX1 or GPX4

291. cplx_MONOMER_GPX4_pc concentration
   protein_GPX4 -> cplx_MONOMER_GPX4  (protein compartment)
   Genes: GPX4

292. cplx_MONOMER_GPX4_pc concentration
   cplx_MONOMER_GPX4 ->  (protein compartment)
   Genes: GPX4

293. enzyme_GTHP_fwd_pc concentration
   0.254243 cplx_MONOMER_GPX4 -> enzyme_GTHP_fwd  (protein compartment)
   Genes: GPX4

294. cplx_HOMOTETRAMER_GRIA1_pc concentration
   4 protein_GRIA1 -> cplx_HOMOTETRAMER_GRIA1  (protein compartment)
   Genes: GRIA1

295. cplx_HOMOTETRAMER_GRIA1_pc concentration
   cplx_HOMOTETRAMER_GRIA1 ->  (protein compartment)
   Genes: GRIA1

296. enzyme_Kt1_fwd_pc concentration
   2.4801 cplx_HOMOTETRAMER_GRIA1 -> enzyme_Kt1_fwd  (protein compartment)
   Genes: GRIA1

297. enzyme_Kt1_fwd_pc concentration
   enzyme_Kt1_fwd -> enzyme_Kt1_total  (protein compartment)
   Genes: KCNN4 or KCNAB2 or KCNK5 or PIEZO1 or P2RX1 or P2RX2 or P2RX7 or PANX1 or GRIA1 or TMEM109 or SLC22A4 or VDAC1

298. enzyme_Kt1_total_pc concentration
   enzyme_Kt1_total ->  (protein compartment)
   Genes: KCNN4 or KCNAB2 or KCNK5 or PIEZO1 or P2RX1 or P2RX2 or P2RX7 or PANX1 or GRIA1 or TMEM109 or SLC22A4 or VDAC1

299. enzyme_NAt_fwd_pc concentration
   2.4801 cplx_HOMOTETRAMER_GRIA1 -> enzyme_NAt_fwd  (protein compartment)
   Genes: GRIA1

300. enzyme_NAt_fwd_pc concentration
   enzyme_NAt_fwd -> enzyme_NAt_total  (protein compartment)
   Genes: SCN9A or SCN4A or PIEZO1 or P2RX1 or P2RX2 or P2RX7 or PANX1 or GRIA1 or VDAC1

301. enzyme_NAt_total_pc concentration
   enzyme_NAt_total ->  (protein compartment)
   Genes: SCN9A or SCN4A or PIEZO1 or P2RX1 or P2RX2 or P2RX7 or PANX1 or GRIA1 or VDAC1

302. enzyme_CA2t_fwd_pc concentration
   2.4801 cplx_HOMOTETRAMER_GRIA1 -> enzyme_CA2t_fwd  (protein compartment)
   Genes: GRIA1

303. cplx_HOMODIMER_GSR_pc concentration
   2 protein_GSR -> cplx_HOMODIMER_GSR  (protein compartment)
   Genes: GSR

304. cplx_HOMODIMER_GSR_pc concentration
   cplx_HOMODIMER_GSR ->  (protein compartment)
   Genes: GSR

305. enzyme_GTHOy_fwd_pc concentration
   0.889097 cplx_HOMODIMER_GSR <-> enzyme_GTHOy_fwd  (protein compartment)
   Genes: GSR

306. enzyme_GTHOy_fwd_pc concentration
   enzyme_GTHOy_fwd -> enzyme_GTHOy_total  (protein compartment)
   Genes: GSR

307. enzyme_GTHOy_total_pc concentration
   enzyme_GTHOy_total ->  (protein compartment)
   Genes: GSR

308. cplx_MONOMER_HBA_pc concentration
   protein_HBA -> cplx_MONOMER_HBA  (protein compartment)
   Genes: HBA1;HBA2 [HBA]

309. cplx_MONOMER_HBA_pc concentration
   cplx_MONOMER_HBA ->  (protein compartment)
   Genes: HBA1;HBA2 [HBA]

310. enzyme_HB23DPGB_fwd_pc concentration
   0.211692 cplx_MONOMER_HBA -> enzyme_HB23DPGB_fwd  (protein compartment)
   Genes: HBA1;HBA2 [HBA]

311. enzyme_HB23DPGB_fwd_pc concentration
   enzyme_HB23DPGB_fwd -> enzyme_HB23DPGB_total  (protein compartment)
   Genes: HBA1;HBA2 [HBA] or HBB or HBD or HBE1 or HBG1 or HBG2 or HBM or HBQ1 or HBZ

312. enzyme_HB23DPGB_total_pc concentration
   enzyme_HB23DPGB_total ->  (protein compartment)
   Genes: HBA1;HBA2 [HBA] or HBB or HBD or HBE1 or HBG1 or HBG2 or HBM or HBQ1 or HBZ

313. enzyme_HB23DPGB_rev_pc concentration
   0.211692 cplx_MONOMER_HBA -> enzyme_HB23DPGB_rev  (protein compartment)
   Genes: HBA1;HBA2 [HBA]

314. enzyme_HB23DPGB_rev_pc concentration
   enzyme_HB23DPGB_rev -> enzyme_HB23DPGB_total  (protein compartment)
   Genes: HBA1;HBA2 [HBA] or HBB or HBD or HBE1 or HBG1 or HBG2 or HBM or HBQ1 or HBZ

315. enzyme_HBO2B1_fwd_pc concentration
   0.211692 cplx_MONOMER_HBA -> enzyme_HBO2B1_fwd  (protein compartment)
   Genes: HBA1;HBA2 [HBA]

316. enzyme_HBO2B1_fwd_pc concentration
   enzyme_HBO2B1_fwd -> enzyme_HBO2B1_total  (protein compartment)
   Genes: HBA1;HBA2 [HBA] or HBB or HBD or HBE1 or HBG1 or HBG2 or HBM or HBQ1 or HBZ

317. enzyme_HBO2B1_total_pc concentration
   enzyme_HBO2B1_total ->  (protein compartment)
   Genes: HBA1;HBA2 [HBA] or HBB or HBD or HBE1 or HBG1 or HBG2 or HBM or HBQ1 or HBZ

318. enzyme_HBO2B1_rev_pc concentration
   0.211692 cplx_MONOMER_HBA -> enzyme_HBO2B1_rev  (protein compartment)
   Genes: HBA1;HBA2 [HBA]

319. enzyme_HBO2B1_rev_pc concentration
   enzyme_HBO2B1_rev -> enzyme_HBO2B1_total  (protein compartment)
   Genes: HBA1;HBA2 [HBA] or HBB or HBD or HBE1 or HBG1 or HBG2 or HBM or HBQ1 or HBZ

320. enzyme_HBO2B2_fwd_pc concentration
   0.211692 cplx_MONOMER_HBA -> enzyme_HBO2B2_fwd  (protein compartment)
   Genes: HBA1;HBA2 [HBA]

321. enzyme_HBO2B2_fwd_pc concentration
   enzyme_HBO2B2_fwd -> enzyme_HBO2B2_total  (protein compartment)
   Genes: HBA1;HBA2 [HBA] or HBB or HBD or HBE1 or HBG1 or HBG2 or HBM or HBQ1 or HBZ

322. enzyme_HBO2B2_total_pc concentration
   enzyme_HBO2B2_total ->  (protein compartment)
   Genes: HBA1;HBA2 [HBA] or HBB or HBD or HBE1 or HBG1 or HBG2 or HBM or HBQ1 or HBZ

323. enzyme_HBO2B2_rev_pc concentration
   0.211692 cplx_MONOMER_HBA -> enzyme_HBO2B2_rev  (protein compartment)
   Genes: HBA1;HBA2 [HBA]

324. enzyme_HBO2B2_rev_pc concentration
   enzyme_HBO2B2_rev -> enzyme_HBO2B2_total  (protein compartment)
   Genes: HBA1;HBA2 [HBA] or HBB or HBD or HBE1 or HBG1 or HBG2 or HBM or HBQ1 or HBZ

325. enzyme_OXYHBAOX_fwd_pc concentration
   0.211692 cplx_MONOMER_HBA -> enzyme_OXYHBAOX_fwd  (protein compartment)
   Genes: HBA1;HBA2 [HBA]

326. enzyme_OXYHBAOX_fwd_pc concentration
   enzyme_OXYHBAOX_fwd -> enzyme_OXYHBAOX_total  (protein compartment)
   Genes: HBA1;HBA2 [HBA] or HBB or HBD or HBE1 or HBG1 or HBG2 or HBM or HBQ1 or HBZ

327. enzyme_OXYHBAOX_total_pc concentration
   enzyme_OXYHBAOX_total <->  (protein compartment)
   Genes: HBA1;HBA2 [HBA] or HBB or HBD or HBE1 or HBG1 or HBG2 or HBM or HBQ1 or HBZ

328. cplx_MONOMER_HBB_pc concentration
   protein_HBB -> cplx_MONOMER_HBB  (protein compartment)
   Genes: HBB

329. cplx_MONOMER_HBB_pc concentration
   cplx_MONOMER_HBB ->  (protein compartment)
   Genes: HBB

330. enzyme_HB23DPGB_fwd_pc concentration
   0.219324 cplx_MONOMER_HBB -> enzyme_HB23DPGB_fwd  (protein compartment)
   Genes: HBB

331. enzyme_HB23DPGB_rev_pc concentration
   0.219324 cplx_MONOMER_HBB -> enzyme_HB23DPGB_rev  (protein compartment)
   Genes: HBB

332. enzyme_HBO2B1_fwd_pc concentration
   0.219324 cplx_MONOMER_HBB -> enzyme_HBO2B1_fwd  (protein compartment)
   Genes: HBB

333. enzyme_HBO2B1_rev_pc concentration
   0.219324 cplx_MONOMER_HBB -> enzyme_HBO2B1_rev  (protein compartment)
   Genes: HBB

334. enzyme_HBO2B2_fwd_pc concentration
   0.219324 cplx_MONOMER_HBB -> enzyme_HBO2B2_fwd  (protein compartment)
   Genes: HBB

335. enzyme_HBO2B2_rev_pc concentration
   0.219324 cplx_MONOMER_HBB -> enzyme_HBO2B2_rev  (protein compartment)
   Genes: HBB

336. enzyme_OXYHBAOX_fwd_pc concentration
   0.219324 cplx_MONOMER_HBB -> enzyme_OXYHBAOX_fwd  (protein compartment)
   Genes: HBB

337. cplx_MONOMER_HBD_pc concentration
   protein_HBD -> cplx_MONOMER_HBD  (protein compartment)
   Genes: HBD

338. cplx_MONOMER_HBD_pc concentration
   cplx_MONOMER_HBD ->  (protein compartment)
   Genes: HBD

339. enzyme_HB23DPGB_fwd_pc concentration
   0.219931 cplx_MONOMER_HBD -> enzyme_HB23DPGB_fwd  (protein compartment)
   Genes: HBD

340. enzyme_HB23DPGB_rev_pc concentration
   0.219931 cplx_MONOMER_HBD -> enzyme_HB23DPGB_rev  (protein compartment)
   Genes: HBD

341. enzyme_HBO2B1_fwd_pc concentration
   0.219931 cplx_MONOMER_HBD -> enzyme_HBO2B1_fwd  (protein compartment)
   Genes: HBD

342. enzyme_HBO2B1_rev_pc concentration
   0.219931 cplx_MONOMER_HBD -> enzyme_HBO2B1_rev  (protein compartment)
   Genes: HBD

343. enzyme_HBO2B2_fwd_pc concentration
   0.219931 cplx_MONOMER_HBD -> enzyme_HBO2B2_fwd  (protein compartment)
   Genes: HBD

344. enzyme_HBO2B2_rev_pc concentration
   0.219931 cplx_MONOMER_HBD -> enzyme_HBO2B2_rev  (protein compartment)
   Genes: HBD

345. enzyme_OXYHBAOX_fwd_pc concentration
   0.219931 cplx_MONOMER_HBD -> enzyme_OXYHBAOX_fwd  (protein compartment)
   Genes: HBD

346. cplx_MONOMER_HBE1_pc concentration
   protein_HBE1 -> cplx_MONOMER_HBE1  (protein compartment)
   Genes: HBE1

347. cplx_MONOMER_HBE1_pc concentration
   cplx_MONOMER_HBE1 ->  (protein compartment)
   Genes: HBE1

348. enzyme_HB23DPGB_fwd_pc concentration
   0.221453 cplx_MONOMER_HBE1 -> enzyme_HB23DPGB_fwd  (protein compartment)
   Genes: HBE1

349. enzyme_HB23DPGB_rev_pc concentration
   0.221453 cplx_MONOMER_HBE1 -> enzyme_HB23DPGB_rev  (protein compartment)
   Genes: HBE1

350. enzyme_HBO2B1_fwd_pc concentration
   0.221453 cplx_MONOMER_HBE1 -> enzyme_HBO2B1_fwd  (protein compartment)
   Genes: HBE1

351. enzyme_HBO2B1_rev_pc concentration
   0.221453 cplx_MONOMER_HBE1 -> enzyme_HBO2B1_rev  (protein compartment)
   Genes: HBE1

352. enzyme_HBO2B2_fwd_pc concentration
   0.221453 cplx_MONOMER_HBE1 -> enzyme_HBO2B2_fwd  (protein compartment)
   Genes: HBE1

353. enzyme_HBO2B2_rev_pc concentration
   0.221453 cplx_MONOMER_HBE1 -> enzyme_HBO2B2_rev  (protein compartment)
   Genes: HBE1

354. enzyme_OXYHBAOX_fwd_pc concentration
   0.221453 cplx_MONOMER_HBE1 -> enzyme_OXYHBAOX_fwd  (protein compartment)
   Genes: HBE1

355. cplx_MONOMER_HBG1_pc concentration
   protein_HBG1 -> cplx_MONOMER_HBG1  (protein compartment)
   Genes: HBG1

356. cplx_MONOMER_HBG1_pc concentration
   cplx_MONOMER_HBG1 ->  (protein compartment)
   Genes: HBG1

357. enzyme_HB23DPGB_fwd_pc concentration
   0.220659 cplx_MONOMER_HBG1 -> enzyme_HB23DPGB_fwd  (protein compartment)
   Genes: HBG1

358. enzyme_HB23DPGB_rev_pc concentration
   0.220659 cplx_MONOMER_HBG1 -> enzyme_HB23DPGB_rev  (protein compartment)
   Genes: HBG1

359. enzyme_HBO2B1_fwd_pc concentration
   0.220659 cplx_MONOMER_HBG1 -> enzyme_HBO2B1_fwd  (protein compartment)
   Genes: HBG1

360. enzyme_HBO2B1_rev_pc concentration
   0.220659 cplx_MONOMER_HBG1 -> enzyme_HBO2B1_rev  (protein compartment)
   Genes: HBG1

361. enzyme_HBO2B2_fwd_pc concentration
   0.220659 cplx_MONOMER_HBG1 -> enzyme_HBO2B2_fwd  (protein compartment)
   Genes: HBG1

362. enzyme_HBO2B2_rev_pc concentration
   0.220659 cplx_MONOMER_HBG1 -> enzyme_HBO2B2_rev  (protein compartment)
   Genes: HBG1

363. enzyme_OXYHBAOX_fwd_pc concentration
   0.220659 cplx_MONOMER_HBG1 -> enzyme_OXYHBAOX_fwd  (protein compartment)
   Genes: HBG1

364. cplx_MONOMER_HBG2_pc concentration
   protein_HBG2 -> cplx_MONOMER_HBG2  (protein compartment)
   Genes: HBG2

365. cplx_MONOMER_HBG2_pc concentration
   cplx_MONOMER_HBG2 ->  (protein compartment)
   Genes: HBG2

366. enzyme_HB23DPGB_fwd_pc concentration
   0.220639 cplx_MONOMER_HBG2 -> enzyme_HB23DPGB_fwd  (protein compartment)
   Genes: HBG2

367. enzyme_HB23DPGB_rev_pc concentration
   0.220639 cplx_MONOMER_HBG2 -> enzyme_HB23DPGB_rev  (protein compartment)
   Genes: HBG2

368. enzyme_HBO2B1_fwd_pc concentration
   0.220639 cplx_MONOMER_HBG2 -> enzyme_HBO2B1_fwd  (protein compartment)
   Genes: HBG2

369. enzyme_HBO2B1_rev_pc concentration
   0.220639 cplx_MONOMER_HBG2 -> enzyme_HBO2B1_rev  (protein compartment)
   Genes: HBG2

370. enzyme_HBO2B2_fwd_pc concentration
   0.220639 cplx_MONOMER_HBG2 -> enzyme_HBO2B2_fwd  (protein compartment)
   Genes: HBG2

371. enzyme_HBO2B2_rev_pc concentration
   0.220639 cplx_MONOMER_HBG2 -> enzyme_HBO2B2_rev  (protein compartment)
   Genes: HBG2

372. enzyme_OXYHBAOX_fwd_pc concentration
   0.220639 cplx_MONOMER_HBG2 -> enzyme_OXYHBAOX_fwd  (protein compartment)
   Genes: HBG2

373. cplx_MONOMER_HBM_pc concentration
   protein_HBM -> cplx_MONOMER_HBM  (protein compartment)
   Genes: HBM

374. cplx_MONOMER_HBM_pc concentration
   cplx_MONOMER_HBM ->  (protein compartment)
   Genes: HBM

375. enzyme_HB23DPGB_fwd_pc concentration
   0.215381 cplx_MONOMER_HBM -> enzyme_HB23DPGB_fwd  (protein compartment)
   Genes: HBM

376. enzyme_HB23DPGB_rev_pc concentration
   0.215381 cplx_MONOMER_HBM -> enzyme_HB23DPGB_rev  (protein compartment)
   Genes: HBM

377. enzyme_HBO2B1_fwd_pc concentration
   0.215381 cplx_MONOMER_HBM -> enzyme_HBO2B1_fwd  (protein compartment)
   Genes: HBM

378. enzyme_HBO2B1_rev_pc concentration
   0.215381 cplx_MONOMER_HBM -> enzyme_HBO2B1_rev  (protein compartment)
   Genes: HBM

379. enzyme_HBO2B2_fwd_pc concentration
   0.215381 cplx_MONOMER_HBM -> enzyme_HBO2B2_fwd  (protein compartment)
   Genes: HBM

380. enzyme_HBO2B2_rev_pc concentration
   0.215381 cplx_MONOMER_HBM -> enzyme_HBO2B2_rev  (protein compartment)
   Genes: HBM

381. enzyme_OXYHBAOX_fwd_pc concentration
   0.215381 cplx_MONOMER_HBM -> enzyme_OXYHBAOX_fwd  (protein compartment)
   Genes: HBM

382. cplx_MONOMER_HBQ1_pc concentration
   protein_HBQ1 -> cplx_MONOMER_HBQ1  (protein compartment)
   Genes: HBQ1

383. cplx_MONOMER_HBQ1_pc concentration
   cplx_MONOMER_HBQ1 ->  (protein compartment)
   Genes: HBQ1

384. enzyme_HB23DPGB_fwd_pc concentration
   0.21427 cplx_MONOMER_HBQ1 -> enzyme_HB23DPGB_fwd  (protein compartment)
   Genes: HBQ1

385. enzyme_HB23DPGB_rev_pc concentration
   0.21427 cplx_MONOMER_HBQ1 -> enzyme_HB23DPGB_rev  (protein compartment)
   Genes: HBQ1

386. enzyme_HBO2B1_fwd_pc concentration
   0.21427 cplx_MONOMER_HBQ1 -> enzyme_HBO2B1_fwd  (protein compartment)
   Genes: HBQ1

387. enzyme_HBO2B1_rev_pc concentration
   0.21427 cplx_MONOMER_HBQ1 -> enzyme_HBO2B1_rev  (protein compartment)
   Genes: HBQ1

388. enzyme_HBO2B2_fwd_pc concentration
   0.21427 cplx_MONOMER_HBQ1 -> enzyme_HBO2B2_fwd  (protein compartment)
   Genes: HBQ1

389. enzyme_HBO2B2_rev_pc concentration
   0.21427 cplx_MONOMER_HBQ1 -> enzyme_HBO2B2_rev  (protein compartment)
   Genes: HBQ1

390. enzyme_OXYHBAOX_fwd_pc concentration
   0.21427 cplx_MONOMER_HBQ1 -> enzyme_OXYHBAOX_fwd  (protein compartment)
   Genes: HBQ1

391. cplx_MONOMER_HBZ_pc concentration
   protein_HBZ -> cplx_MONOMER_HBZ  (protein compartment)
   Genes: HBZ

392. cplx_MONOMER_HBZ_pc concentration
   cplx_MONOMER_HBZ ->  (protein compartment)
   Genes: HBZ

393. enzyme_HB23DPGB_fwd_pc concentration
   0.215618 cplx_MONOMER_HBZ -> enzyme_HB23DPGB_fwd  (protein compartment)
   Genes: HBZ

394. enzyme_HB23DPGB_rev_pc concentration
   0.215618 cplx_MONOMER_HBZ -> enzyme_HB23DPGB_rev  (protein compartment)
   Genes: HBZ

395. enzyme_HBO2B1_fwd_pc concentration
   0.215618 cplx_MONOMER_HBZ -> enzyme_HBO2B1_fwd  (protein compartment)
   Genes: HBZ

396. enzyme_HBO2B1_rev_pc concentration
   0.215618 cplx_MONOMER_HBZ -> enzyme_HBO2B1_rev  (protein compartment)
   Genes: HBZ

397. enzyme_HBO2B2_fwd_pc concentration
   0.215618 cplx_MONOMER_HBZ -> enzyme_HBO2B2_fwd  (protein compartment)
   Genes: HBZ

398. enzyme_HBO2B2_rev_pc concentration
   0.215618 cplx_MONOMER_HBZ -> enzyme_HBO2B2_rev  (protein compartment)
   Genes: HBZ

399. enzyme_OXYHBAOX_fwd_pc concentration
   0.215618 cplx_MONOMER_HBZ -> enzyme_OXYHBAOX_fwd  (protein compartment)
   Genes: HBZ

400. cplx_MONOMER_HK1_pc concentration
   protein_HK1 -> cplx_MONOMER_HK1  (protein compartment)
   Genes: HK1

401. cplx_MONOMER_HK1_pc concentration
   cplx_MONOMER_HK1 ->  (protein compartment)
   Genes: HK1

402. enzyme_HEX1_fwd_pc concentration
   0.881272 cplx_MONOMER_HK1 -> enzyme_HEX1_fwd  (protein compartment)
   Genes: HK1

403. enzyme_HEX1_fwd_pc concentration
   enzyme_HEX1_fwd -> enzyme_HEX1_total  (protein compartment)
   Genes: HK3 or HK1

404. enzyme_HEX1_total_pc concentration
   enzyme_HEX1_total <->  (protein compartment)
   Genes: HK3 or HK1

405. cplx_MONOMER_HK3_pc concentration
   protein_HK3 -> cplx_MONOMER_HK3  (protein compartment)
   Genes: HK3

406. cplx_MONOMER_HK3_pc concentration
   cplx_MONOMER_HK3 ->  (protein compartment)
   Genes: HK3

407. enzyme_HEX1_fwd_pc concentration
   0.860536 cplx_MONOMER_HK3 -> enzyme_HEX1_fwd  (protein compartment)
   Genes: HK3

408. cplx_HOMOTETRAMER_HPRT1_pc concentration
   4 protein_HPRT1 -> cplx_HOMOTETRAMER_HPRT1  (protein compartment)
   Genes: HPRT1

409. cplx_HOMOTETRAMER_HPRT1_pc concentration
   cplx_HOMOTETRAMER_HPRT1 ->  (protein compartment)
   Genes: HPRT1

410. enzyme_HXPRT_fwd_pc concentration
   0.856043 cplx_HOMOTETRAMER_HPRT1 -> enzyme_HXPRT_fwd  (protein compartment)
   Genes: HPRT1

411. enzyme_HXPRT_fwd_pc concentration
   enzyme_HXPRT_fwd -> enzyme_HXPRT_total  (protein compartment)
   Genes: HPRT1

412. enzyme_HXPRT_total_pc concentration
   enzyme_HXPRT_total ->  (protein compartment)
   Genes: HPRT1

413. cplx_HOMOTETRAMER_KCNAB2_pc concentration
   4 protein_KCNAB2 -> cplx_HOMOTETRAMER_KCNAB2  (protein compartment)
   Genes: KCNAB2

414. cplx_HOMOTETRAMER_KCNAB2_pc concentration
   cplx_HOMOTETRAMER_KCNAB2 ->  (protein compartment)
   Genes: KCNAB2

415. enzyme_Kt1_fwd_pc concentration
   1.25675 cplx_HOMOTETRAMER_KCNAB2 -> enzyme_Kt1_fwd  (protein compartment)
   Genes: KCNAB2

416. cplx_HOMODIMER_KCNK5_pc concentration
   2 protein_KCNK5 -> cplx_HOMODIMER_KCNK5  (protein compartment)
   Genes: KCNK5

417. cplx_HOMODIMER_KCNK5_pc concentration
   cplx_HOMODIMER_KCNK5 ->  (protein compartment)
   Genes: KCNK5

418. enzyme_Kt1_fwd_pc concentration
   0.932919 cplx_HOMODIMER_KCNK5 -> enzyme_Kt1_fwd  (protein compartment)
   Genes: KCNK5

419. cplx_HOMOTETRAMER_KCNN4_pc concentration
   4 protein_KCNN4 -> cplx_HOMOTETRAMER_KCNN4  (protein compartment)
   Genes: KCNN4

420. cplx_HOMOTETRAMER_KCNN4_pc concentration
   cplx_HOMOTETRAMER_KCNN4 ->  (protein compartment)
   Genes: KCNN4

421. enzyme_Kt1_fwd_pc concentration
   1.40798 cplx_HOMOTETRAMER_KCNN4 -> enzyme_Kt1_fwd  (protein compartment)
   Genes: KCNN4

422. cplx_HOMOTETRAMER_LDHA_pc concentration
   4 protein_LDHA -> cplx_HOMOTETRAMER_LDHA  (protein compartment)
   Genes: LDHA

423. cplx_HOMOTETRAMER_LDHA_pc concentration
   cplx_HOMOTETRAMER_LDHA ->  (protein compartment)
   Genes: LDHA

424. enzyme_LDH_L_fwd_pc concentration
   1.15617 cplx_HOMOTETRAMER_LDHA -> enzyme_LDH_L_fwd  (protein compartment)
   Genes: LDHA

425. enzyme_LDH_L_fwd_pc concentration
   enzyme_LDH_L_fwd -> enzyme_LDH_L_total  (protein compartment)
   Genes: LDHB or (LDHA and LDHB) or LDHA

426. enzyme_LDH_L_total_pc concentration
   enzyme_LDH_L_total ->  (protein compartment)
   Genes: LDHB or (LDHA and LDHB) or LDHA

427. enzyme_LDH_L_rev_pc concentration
   1.15617 cplx_HOMOTETRAMER_LDHA -> enzyme_LDH_L_rev  (protein compartment)
   Genes: LDHA

428. enzyme_LDH_L_rev_pc concentration
   enzyme_LDH_L_rev -> enzyme_LDH_L_total  (protein compartment)
   Genes: LDHB or (LDHA and LDHB) or LDHA

429. cplx_HETEROTETRAMER_LDHA_LDHB_A1B3_pc concentration
   protein_LDHA + 3 protein_LDHB -> cplx_HETEROTETRAMER_LDHA_LDHB_A1B3  (protein compartment)
   Genes: LDHA and LDHB

430. cplx_HETEROTETRAMER_LDHA_LDHB_A1B3_pc concentration
   cplx_HETEROTETRAMER_LDHA_LDHB_A1B3 ->  (protein compartment)
   Genes: LDHA and LDHB

431. enzyme_LDH_L_fwd_pc concentration
   1.15511 cplx_HETEROTETRAMER_LDHA_LDHB_A1B3 -> enzyme_LDH_L_fwd  (protein compartment)
   Genes: LDHA and LDHB

432. enzyme_LDH_L_rev_pc concentration
   1.15511 cplx_HETEROTETRAMER_LDHA_LDHB_A1B3 -> enzyme_LDH_L_rev  (protein compartment)
   Genes: LDHA and LDHB

433. cplx_HETEROTETRAMER_LDHA_LDHB_A2B2_pc concentration
   2 protein_LDHA + 2 protein_LDHB <-> cplx_HETEROTETRAMER_LDHA_LDHB_A2B2  (protein compartment)
   Genes: LDHA and LDHB

434. cplx_HETEROTETRAMER_LDHA_LDHB_A2B2_pc concentration
   cplx_HETEROTETRAMER_LDHA_LDHB_A2B2 ->  (protein compartment)
   Genes: LDHA and LDHB

435. enzyme_LDH_L_fwd_pc concentration
   1.15546 cplx_HETEROTETRAMER_LDHA_LDHB_A2B2 -> enzyme_LDH_L_fwd  (protein compartment)
   Genes: LDHA and LDHB

436. enzyme_LDH_L_rev_pc concentration
   1.15546 cplx_HETEROTETRAMER_LDHA_LDHB_A2B2 -> enzyme_LDH_L_rev  (protein compartment)
   Genes: LDHA and LDHB

437. cplx_HETEROTETRAMER_LDHA_LDHB_A3B1_pc concentration
   3 protein_LDHA + protein_LDHB -> cplx_HETEROTETRAMER_LDHA_LDHB_A3B1  (protein compartment)
   Genes: LDHA and LDHB

438. cplx_HETEROTETRAMER_LDHA_LDHB_A3B1_pc concentration
   cplx_HETEROTETRAMER_LDHA_LDHB_A3B1 ->  (protein compartment)
   Genes: LDHA and LDHB

439. enzyme_LDH_L_fwd_pc concentration
   1.15582 cplx_HETEROTETRAMER_LDHA_LDHB_A3B1 -> enzyme_LDH_L_fwd  (protein compartment)
   Genes: LDHA and LDHB

440. enzyme_LDH_L_rev_pc concentration
   1.15582 cplx_HETEROTETRAMER_LDHA_LDHB_A3B1 -> enzyme_LDH_L_rev  (protein compartment)
   Genes: LDHA and LDHB

441. cplx_HOMOTETRAMER_LDHB_pc concentration
   4 protein_LDHB -> cplx_HOMOTETRAMER_LDHB  (protein compartment)
   Genes: LDHB

442. cplx_HOMOTETRAMER_LDHB_pc concentration
   cplx_HOMOTETRAMER_LDHB ->  (protein compartment)
   Genes: LDHB

443. enzyme_LDH_L_fwd_pc concentration
   1.15476 cplx_HOMOTETRAMER_LDHB -> enzyme_LDH_L_fwd  (protein compartment)
   Genes: LDHB

444. enzyme_LDH_L_rev_pc concentration
   1.15476 cplx_HOMOTETRAMER_LDHB -> enzyme_LDH_L_rev  (protein compartment)
   Genes: LDHB

445. cplx_HOMODIMER_LHPP_pc concentration
   2 protein_LHPP -> cplx_HOMODIMER_LHPP  (protein compartment)
   Genes: LHPP

446. cplx_HOMODIMER_LHPP_pc concentration
   cplx_HOMODIMER_LHPP ->  (protein compartment)
   Genes: LHPP

447. enzyme_PPA_fwd_pc concentration
   0.578664 cplx_HOMODIMER_LHPP -> enzyme_PPA_fwd  (protein compartment)
   Genes: LHPP

448. enzyme_PPA_fwd_pc concentration
   enzyme_PPA_fwd -> enzyme_PPA_total  (protein compartment)
   Genes: PPA1 or LHPP or PRUNE1 or PPA2

449. enzyme_PPA_total_pc concentration
   enzyme_PPA_total ->  (protein compartment)
   Genes: PPA1 or LHPP or PRUNE1 or PPA2

450. cplx_HOMOTETRAMER_NT5C2_pc concentration
   4 protein_NT5C2 -> cplx_HOMOTETRAMER_NT5C2  (protein compartment)
   Genes: NT5C2

451. cplx_HOMOTETRAMER_NT5C2_pc concentration
   cplx_HOMOTETRAMER_NT5C2 ->  (protein compartment)
   Genes: NT5C2

452. enzyme_NTDAMP_fwd_pc concentration
   1.77442 cplx_HOMOTETRAMER_NT5C2 -> enzyme_NTDAMP_fwd  (protein compartment)
   Genes: NT5C2

453. enzyme_NTDAMP_fwd_pc concentration
   enzyme_NTDAMP_fwd -> enzyme_NTDAMP_total  (protein compartment)
   Genes: NT5C2

454. enzyme_NTDAMP_total_pc concentration
   enzyme_NTDAMP_total ->  (protein compartment)
   Genes: NT5C2

455. enzyme_NTDIMP_fwd_pc concentration
   1.77442 cplx_HOMOTETRAMER_NT5C2 -> enzyme_NTDIMP_fwd  (protein compartment)
   Genes: NT5C2

456. enzyme_NTDIMP_fwd_pc concentration
   enzyme_NTDIMP_fwd -> enzyme_NTDIMP_total  (protein compartment)
   Genes: NT5C2

457. enzyme_NTDIMP_total_pc concentration
   enzyme_NTDIMP_total ->  (protein compartment)
   Genes: NT5C2

458. cplx_HOMOTRIMER_P2RX1_pc concentration
   3 protein_P2RX1 -> cplx_HOMOTRIMER_P2RX1  (protein compartment)
   Genes: P2RX1

459. cplx_HOMOTRIMER_P2RX1_pc concentration
   cplx_HOMOTRIMER_P2RX1 ->  (protein compartment)
   Genes: P2RX1

460. enzyme_Kt1_fwd_pc concentration
   1.08569 cplx_HOMOTRIMER_P2RX1 -> enzyme_Kt1_fwd  (protein compartment)
   Genes: P2RX1

461. enzyme_NAt_fwd_pc concentration
   1.08569 cplx_HOMOTRIMER_P2RX1 -> enzyme_NAt_fwd  (protein compartment)
   Genes: P2RX1

462. enzyme_CA2t_fwd_pc concentration
   1.08569 cplx_HOMOTRIMER_P2RX1 -> enzyme_CA2t_fwd  (protein compartment)
   Genes: P2RX1

463. cplx_HOMOTRIMER_P2RX2_pc concentration
   3 protein_P2RX2 -> cplx_HOMOTRIMER_P2RX2  (protein compartment)
   Genes: P2RX2

464. cplx_HOMOTRIMER_P2RX2_pc concentration
   cplx_HOMOTRIMER_P2RX2 ->  (protein compartment)
   Genes: P2RX2

465. enzyme_Kt1_fwd_pc concentration
   1.20609 cplx_HOMOTRIMER_P2RX2 -> enzyme_Kt1_fwd  (protein compartment)
   Genes: P2RX2

466. enzyme_NAt_fwd_pc concentration
   1.20609 cplx_HOMOTRIMER_P2RX2 -> enzyme_NAt_fwd  (protein compartment)
   Genes: P2RX2

467. enzyme_CA2t_fwd_pc concentration
   1.20609 cplx_HOMOTRIMER_P2RX2 -> enzyme_CA2t_fwd  (protein compartment)
   Genes: P2RX2

468. cplx_HOMOTRIMER_P2RX7_pc concentration
   3 protein_P2RX7 -> cplx_HOMOTRIMER_P2RX7  (protein compartment)
   Genes: P2RX7

469. cplx_HOMOTRIMER_P2RX7_pc concentration
   cplx_HOMOTRIMER_P2RX7 ->  (protein compartment)
   Genes: P2RX7

470. enzyme_Kt1_fwd_pc concentration
   1.48977 cplx_HOMOTRIMER_P2RX7 -> enzyme_Kt1_fwd  (protein compartment)
   Genes: P2RX7

471. enzyme_NAt_fwd_pc concentration
   1.48977 cplx_HOMOTRIMER_P2RX7 -> enzyme_NAt_fwd  (protein compartment)
   Genes: P2RX7

472. enzyme_CA2t_fwd_pc concentration
   1.48977 cplx_HOMOTRIMER_P2RX7 -> enzyme_CA2t_fwd  (protein compartment)
   Genes: P2RX7

473. cplx_HOMOHEPTAMER_PANX1_pc concentration
   7 protein_PANX1 -> cplx_HOMOHEPTAMER_PANX1  (protein compartment)
   Genes: PANX1

474. cplx_HOMOHEPTAMER_PANX1_pc concentration
   cplx_HOMOHEPTAMER_PANX1 ->  (protein compartment)
   Genes: PANX1

475. enzyme_Kt1_fwd_pc concentration
   2.15336 cplx_HOMOHEPTAMER_PANX1 -> enzyme_Kt1_fwd  (protein compartment)
   Genes: PANX1

476. enzyme_NAt_fwd_pc concentration
   2.15336 cplx_HOMOHEPTAMER_PANX1 -> enzyme_NAt_fwd  (protein compartment)
   Genes: PANX1

477. enzyme_CA2t_fwd_pc concentration
   2.15336 cplx_HOMOHEPTAMER_PANX1 -> enzyme_CA2t_fwd  (protein compartment)
   Genes: PANX1

478. cplx_HOMOTETRAMER_PFKL_pc concentration
   4 protein_PFKL -> cplx_HOMOTETRAMER_PFKL  (protein compartment)
   Genes: PFKL

479. cplx_HOMOTETRAMER_PFKL_pc concentration
   cplx_HOMOTETRAMER_PFKL ->  (protein compartment)
   Genes: PFKL

480. enzyme_PFK_fwd_pc concentration
   2.17134 cplx_HOMOTETRAMER_PFKL -> enzyme_PFK_fwd  (protein compartment)
   Genes: PFKL

481. enzyme_PFK_fwd_pc concentration
   enzyme_PFK_fwd -> enzyme_PFK_total  (protein compartment)
   Genes: (PFKL and PFKM) or (PFKL and PFKP) or PFKP or PFKL or PFKM

482. enzyme_PFK_total_pc concentration
   enzyme_PFK_total ->  (protein compartment)
   Genes: (PFKL and PFKM) or (PFKL and PFKP) or PFKP or PFKL or PFKM

483. cplx_HETEROTETRAMER_PFKL_PFKM_M1L3_pc concentration
   3 protein_PFKL + protein_PFKM -> cplx_HETEROTETRAMER_PFKL_PFKM_M1L3  (protein compartment)
   Genes: PFKL and PFKM

484. cplx_HETEROTETRAMER_PFKL_PFKM_M1L3_pc concentration
   cplx_HETEROTETRAMER_PFKL_PFKM_M1L3 ->  (protein compartment)
   Genes: PFKL and PFKM

485. enzyme_PFK_fwd_pc concentration
   2.17215 cplx_HETEROTETRAMER_PFKL_PFKM_M1L3 -> enzyme_PFK_fwd  (protein compartment)
   Genes: PFKL and PFKM

486. cplx_HETEROTETRAMER_PFKL_PFKM_M2L2_pc concentration
   2 protein_PFKL + 2 protein_PFKM -> cplx_HETEROTETRAMER_PFKL_PFKM_M2L2  (protein compartment)
   Genes: PFKL and PFKM

487. cplx_HETEROTETRAMER_PFKL_PFKM_M2L2_pc concentration
   cplx_HETEROTETRAMER_PFKL_PFKM_M2L2 ->  (protein compartment)
   Genes: PFKL and PFKM

488. enzyme_PFK_fwd_pc concentration
   2.17295 cplx_HETEROTETRAMER_PFKL_PFKM_M2L2 -> enzyme_PFK_fwd  (protein compartment)
   Genes: PFKL and PFKM

489. cplx_HETEROTETRAMER_PFKL_PFKM_M3L1_pc concentration
   protein_PFKL + 3 protein_PFKM -> cplx_HETEROTETRAMER_PFKL_PFKM_M3L1  (protein compartment)
   Genes: PFKL and PFKM

490. cplx_HETEROTETRAMER_PFKL_PFKM_M3L1_pc concentration
   cplx_HETEROTETRAMER_PFKL_PFKM_M3L1 ->  (protein compartment)
   Genes: PFKL and PFKM

491. enzyme_PFK_fwd_pc concentration
   2.17376 cplx_HETEROTETRAMER_PFKL_PFKM_M3L1 -> enzyme_PFK_fwd  (protein compartment)
   Genes: PFKL and PFKM

492. cplx_HETEROTETRAMER_PFKL_PFKP_P1L3_pc concentration
   3 protein_PFKL + protein_PFKP -> cplx_HETEROTETRAMER_PFKL_PFKP_P1L3  (protein compartment)
   Genes: PFKL and PFKP

493. cplx_HETEROTETRAMER_PFKL_PFKP_P1L3_pc concentration
   cplx_HETEROTETRAMER_PFKL_PFKP_P1L3 ->  (protein compartment)
   Genes: PFKL and PFKP

494. enzyme_PFK_fwd_pc concentration
   2.17411 cplx_HETEROTETRAMER_PFKL_PFKP_P1L3 -> enzyme_PFK_fwd  (protein compartment)
   Genes: PFKL and PFKP

495. cplx_HETEROTETRAMER_PFKL_PFKP_P2L2_pc concentration
   2 protein_PFKL + 2 protein_PFKP -> cplx_HETEROTETRAMER_PFKL_PFKP_P2L2  (protein compartment)
   Genes: PFKL and PFKP

496. cplx_HETEROTETRAMER_PFKL_PFKP_P2L2_pc concentration
   cplx_HETEROTETRAMER_PFKL_PFKP_P2L2 ->  (protein compartment)
   Genes: PFKL and PFKP

497. enzyme_PFK_fwd_pc concentration
   2.17688 cplx_HETEROTETRAMER_PFKL_PFKP_P2L2 -> enzyme_PFK_fwd  (protein compartment)
   Genes: PFKL and PFKP

498. cplx_HETEROTETRAMER_PFKL_PFKP_P3L1_pc concentration
   protein_PFKL + 3 protein_PFKP -> cplx_HETEROTETRAMER_PFKL_PFKP_P3L1  (protein compartment)
   Genes: PFKL and PFKP

499. cplx_HETEROTETRAMER_PFKL_PFKP_P3L1_pc concentration
   cplx_HETEROTETRAMER_PFKL_PFKP_P3L1 ->  (protein compartment)
   Genes: PFKL and PFKP

500. enzyme_PFK_fwd_pc concentration
   2.17965 cplx_HETEROTETRAMER_PFKL_PFKP_P3L1 -> enzyme_PFK_fwd  (protein compartment)
   Genes: PFKL and PFKP